Pathway: Glycerophospholipid metabolism - Anabaena sp. YBS01
KEGG pathway ann00564
Organism: Anabaena sp. YBS01 (Prokaryotes > Bacteria > Cyanobacteriota > Anabaena)
Genes are placed on KEGG's reference pathway by orthology. The organism may not use every step.
Only part of this genome's gene assignments is listed here.
Class: Metabolism > Lipid metabolism

Reactions:
  1,2-Diacyl-sn-glycerol => Phosphatidate. ATP + 1,2-Diacyl-sn-glycerol <=> ADP + Phosphatidate (R02240, EC 2.7.1.107). Catalysed by diacylglycerol kinase (ATP): EH233_28585.
  1-Acyl-sn-glycerol 3-phosphate => Phosphatidate. Phosphatidate + CoA <=> 1-Acyl-sn-glycerol 3-phosphate + Acyl-CoA (R02241, EC 2.3.1.51). Catalysed by 1-acyl-sn-glycerol-3-phosphate acyltransferase: EH233_14350.
  sn-Glycerol 3-phosphate => 1-Acyl-sn-glycerol 3-phosphate. Acyl phosphate + sn-Glycerol 3-phosphate <=> 1-Acyl-sn-glycerol 3-phosphate + Orthophosphate (R12241, EC 2.3.1.275). Catalysed by acyl phosphate:glycerol-3-phosphate acyltransferase: plsY (EH233_10615).
  CDP-diacylglycerol => Phosphatidylglycerophosphate. CDP-diacylglycerol + sn-Glycerol 3-phosphate <=> CMP + Phosphatidylglycerophosphate (R01801, EC 2.7.8.5). Catalysed by CDP-diacylglycerol---glycerol-3-phosphate 3-phosphatidyltransferase: pgsA (EH233_08460).
  Phosphatidylglycerol => Cardiolipin. 2 Phosphatidylglycerol <=> Cardiolipin + Glycerol (R07390, EC 2.7.8.-). Catalysed by cardiolipin synthase A/B: cls (EH233_04920).
